Nucleotide metabolism - Thioalkalivibrio paradoxus
KEGG pathway tti01232
Organism: Thioalkalivibrio paradoxus (Prokaryotes > Bacteria > other Gammaproteobacteria > Thioalkalivibrio)
Derived from the reference map by orthology, which does not show that the pathway is active here.
Class: Pathway map

Deoxyribonucleotide biosynthesis, ADP/GDP/CDP/UDP => dATP/dGTP/dCTP/dUTP (module M00053, complete in this genome):
1) ADP => dADP. dADP + Thioredoxin disulfide + H2O <=> Thioredoxin + ADP (R02017, EC 1.17.4.1). Catalysed by ribonucleoside-diphosphate reductase alpha chain: THITH_01770, THITH_04530; ribonucleoside-diphosphate reductase beta chain: THITH_04535.
2) dADP <=> dATP. ATP + dADP <=> ADP + dATP (R01137, EC 2.7.4.6). Catalysed by nucleoside-diphosphate kinase: THITH_11925.
3) New starting compound: GDP => dGDP. dGDP + Thioredoxin disulfide + H2O <=> GDP + Thioredoxin (R02019, EC 1.17.4.1). Catalysed by ribonucleoside-diphosphate reductase alpha chain: THITH_01770, THITH_04530; ribonucleoside-diphosphate reductase beta chain: THITH_04535.
4) dGDP <=> dGTP. ATP + dGDP <=> ADP + dGTP (R01857, EC 2.7.4.6). Catalysed by nucleoside-diphosphate kinase: THITH_11925.
5) New starting compound: CDP => dCDP. dCDP + Thioredoxin disulfide + H2O <=> Thioredoxin + CDP (R02024, EC 1.17.4.1). Catalysed by ribonucleoside-diphosphate reductase alpha chain: THITH_01770, THITH_04530; ribonucleoside-diphosphate reductase beta chain: THITH_04535.
6) dCDP <=> dCTP. ATP + dCDP <=> ADP + dCTP (R02326, EC 2.7.4.6). Catalysed by nucleoside-diphosphate kinase: THITH_11925.
7) New starting compound: UDP <=> dUDP. dUDP + Thioredoxin disulfide + H2O <=> Thioredoxin + UDP (R02018, EC 1.17.4.1). Catalysed by ribonucleoside-diphosphate reductase alpha chain: THITH_01770, THITH_04530; ribonucleoside-diphosphate reductase beta chain: THITH_04535.
8) dUDP <=> dUTP. ATP + dUDP <=> ADP + dUTP (R02331, EC 2.7.4.6). Catalysed by nucleoside-diphosphate kinase: THITH_11925.

Pyrimidine deoxyribonucleotide biosynthesis, UDP => dTTP (module M00938, complete in this genome):
1) UDP <=> dUDP. Reaction R02018 (THITH_01770, THITH_04530, THITH_04535), as in step 7 of module M00053.
2) dUDP <=> dUTP. Reaction R02331 (THITH_11925), as in step 8 of module M00053.
3) dUTP => dUMP. dUTP + H2O <=> dUMP + Diphosphate (R02100, EC 3.6.1.23). Catalysed by dUTP diphosphatase: THITH_15680.
4) dUMP => dTMP. dUMP + 5,10-Methylenetetrahydrofolate <=> Dihydrofolate + dTMP (R02101, EC 2.1.1.45). Catalysed by thymidylate synthase: THITH_11360.
5) dTMP => dTDP. ATP + dTMP <=> ADP + dTDP (R02094, EC 2.7.4.9). Catalysed by dTMP kinase: tmk (THITH_08715).
6) dTDP <=> dTTP. ATP + dTDP <=> ADP + dTTP (R02093, EC 2.7.4.6). Catalysed by nucleoside-diphosphate kinase: THITH_11925.

Guanine ribonucleotide biosynthesis, IMP => GDP,GTP (module M00050, complete in this genome):
1) IMP => Xanthosine 5'-phosphate. IMP + NAD+ + H2O <=> Xanthosine 5'-phosphate + NADH + H+ (R01130, EC 1.1.1.205). Catalysed by IMP dehydrogenase: THITH_12795.
2) Xanthosine 5'-phosphate => GMP. ATP + Xanthosine 5'-phosphate + Ammonia <=> AMP + Diphosphate + GMP (R01230, EC 6.3.5.2). Catalysed by GMP synthase (glutamine-hydrolysing): THITH_04175, guaA (THITH_12790). Alternatively: ATP + Xanthosine 5'-phosphate + L-Glutamine + H2O <=> AMP + Diphosphate + GMP + L-Glutamate (R01231, EC 6.3.5.2). Catalysed by GMP synthase (glutamine-hydrolysing): THITH_04175, guaA.
3) GMP <=> GDP. ATP + GMP <=> ADP + GDP (R00332, EC 2.7.4.8). Catalysed by guanylate kinase: THITH_16925.
4) GDP <=> GTP. ATP + GDP <=> ADP + GTP (R00330, EC 2.7.4.6). Catalysed by nucleoside-diphosphate kinase: THITH_11925.

Pyrimidine ribonucleotide biosynthesis, UMP => UDP/UTP,CDP/CTP (module M00052, complete in this genome):
1) UMP <=> UDP. ATP + UMP <=> ADP + UDP (R00158, EC 2.7.4.22). Catalysed by uridylate kinase: pyrH (THITH_10450).
2) UDP <=> UTP. ATP + UDP <=> ADP + UTP (R00156, EC 2.7.4.6). Catalysed by nucleoside-diphosphate kinase: THITH_11925.
3) UTP => CTP. ATP + UTP + Ammonia <=> ADP + Orthophosphate + CTP (R00571, EC 6.3.4.2). Catalysed by CTP synthase: pyrG (THITH_07075). Alternatively: ATP + UTP + L-Glutamine + H2O <=> ADP + Orthophosphate + CTP + L-Glutamate (R00573, EC 6.3.4.2). Catalysed by CTP synthase: pyrG.
4) CTP <=> CDP. ATP + CDP <=> ADP + CTP (R00570, EC 2.7.4.6). Catalysed by nucleoside-diphosphate kinase: THITH_11925.

Adenine ribonucleotide biosynthesis, IMP => ADP,ATP (module M00049, complete in this genome):
1) IMP => N6-(1,2-Dicarboxyethyl)-AMP. GTP + IMP + L-Aspartate <=> GDP + Orthophosphate + N6-(1,2-Dicarboxyethyl)-AMP (R01135, EC 6.3.4.4). Catalysed by adenylosuccinate synthase: THITH_03520.
2) N6-(1,2-Dicarboxyethyl)-AMP => AMP. N6-(1,2-Dicarboxyethyl)-AMP <=> Fumarate + AMP (R01083, EC 4.3.2.2). Catalysed by adenylosuccinate lyase: THITH_08815.
3) AMP <=> ADP. ATP + AMP <=> 2 ADP (R00127, EC 2.7.4.3). Catalysed by adenylate kinase: THITH_01350.
4) ADP <=> ATP. ATP + NDP <=> ADP + Nucleoside triphosphate (R00331, EC 2.7.4.6). Catalysed by nucleoside-diphosphate kinase: THITH_11925.

Adenine ribonucleotide degradation, AMP => Urate (module M00958, partly present):
1) AMP => IMP. Reaction R00181. No gene is listed for this step.
2) IMP => Inosine. IMP + H2O <=> Inosine + Orthophosphate (R01126, EC 3.1.3.5, 3.1.3.-). Catalysed by 5'/3'-nucleotidase: surE (THITH_04805); 5'-nucleotidase / UDP-sugar diphosphatase: THITH_01035; GMP/IMP 5'-nucleotidase: THITH_16075.
3) From the substrate of step 1: AMP => Adenosine. AMP + H2O <=> Adenosine + Orthophosphate (R00183, EC 3.1.3.5). Catalysed by 5'/3'-nucleotidase: surE; 5'-nucleotidase / UDP-sugar diphosphatase: THITH_01035.
4) Adenosine => Inosine. Adenosine + H2O <=> Inosine + Ammonia (R01560, EC 3.5.4.4). Catalysed by purine-nucleoside/S-methyl-5'-thioadenosine phosphorylase / adenosine deaminase: THITH_13975.
5) Inosine <=> Hypoxanthine. Inosine + Orthophosphate <=> Hypoxanthine + alpha-D-Ribose 1-phosphate (R01863, EC 2.4.2.1). Catalysed by purine-nucleoside/S-methyl-5'-thioadenosine phosphorylase / adenosine deaminase: THITH_13975.
6) Hypoxanthine => Xanthine. Reaction R01768 or R01769. No gene is listed for this step.
7) Xanthine => Urate. Reaction R02103 or R02107. No gene is listed for this step.

Guanine ribonucleotide degradation, GMP => Urate (module M00959, partly present):
1) GMP => Guanosine. GMP + H2O <=> Guanosine + Orthophosphate (R01227, EC 3.1.3.5, 3.1.3.-). Catalysed by 5'/3'-nucleotidase: surE; 5'-nucleotidase / UDP-sugar diphosphatase: THITH_01035; GMP/IMP 5'-nucleotidase: THITH_16075.
2) Guanosine <=> Guanine. Guanosine + Orthophosphate <=> Guanine + alpha-D-Ribose 1-phosphate (R02147, EC 2.4.2.1). Catalysed by purine-nucleoside/S-methyl-5'-thioadenosine phosphorylase / adenosine deaminase: THITH_13975.
3) Guanine => Xanthine. Reaction R01676. No gene is listed for this step.
4) Xanthine => Urate. Reaction R02103 or R02107. No gene is listed for this step.

Further reactions:
Hypoxanthine => IMP. IMP + Diphosphate <=> Hypoxanthine + 5-Phospho-alpha-D-ribose 1-diphosphate (R01132, EC 2.4.2.8). Catalysed by hypoxanthine phosphoribosyltransferase: THITH_08635.
dGTP => Deoxyguanosine. dGTP + H2O <=> Deoxyguanosine + Triphosphate (R01856, EC 3.1.5.1). Catalysed by dGTPase: THITH_14930.
dGMP => Deoxyguanosine. dGMP + H2O <=> Deoxyguanosine + Orthophosphate (R01968, EC 3.1.3.5). Catalysed by 5'/3'-nucleotidase: surE; 5'-nucleotidase / UDP-sugar diphosphatase: THITH_01035.
Guanine => GMP. GMP + Diphosphate <=> Guanine + 5-Phospho-alpha-D-ribose 1-diphosphate (R01229, EC 2.4.2.8). Catalysed by hypoxanthine phosphoribosyltransferase: THITH_08635.
dGMP <=> dGDP. ATP + dGMP <=> ADP + dGDP (R02090, EC 2.7.4.8). Catalysed by guanylate kinase: THITH_16925.
Cytosine => Uracil. Cytosine + H2O <=> Uracil + Ammonia (R00974, EC 3.5.4.1). Catalysed by cytosine/creatinine deaminase: THITH_12715.
Uracil => UMP. UMP + Diphosphate <=> Uracil + 5-Phospho-alpha-D-ribose 1-diphosphate (R00966, EC 2.4.2.9). Catalysed by pyrimidine operon attenuation protein / uracil phosphoribosyltransferase: THITH_16015.
UMP => Uridine. UMP + H2O <=> Uridine + Orthophosphate (R00963, EC 3.1.3.5). Catalysed by 5'/3'-nucleotidase: surE; 5'-nucleotidase / UDP-sugar diphosphatase: THITH_01035.
CMP => Cytidine. CMP + H2O <=> Cytidine + Orthophosphate (R00511, EC 3.1.3.5). Catalysed by 5'/3'-nucleotidase: surE; 5'-nucleotidase / UDP-sugar diphosphatase: THITH_01035.
CMP <=> CDP. ATP + CMP <=> ADP + CDP (R00512, EC 2.7.4.25). Catalysed by CMP/dCMP kinase: THITH_07965.
dCTP => dCMP. dCTP + H2O <=> dCMP + Diphosphate (R01668, EC 3.6.1.12). Catalysed by dCTP diphosphatase: THITH_08055.
dUMP => dUDP. ATP + dUMP <=> ADP + dUDP (R02098, EC 2.7.4.9). Catalysed by dTMP kinase: tmk.
dUMP => Deoxyuridine. dUMP + H2O <=> Deoxyuridine + Orthophosphate (R02102, EC 3.1.3.5). Catalysed by 5'/3'-nucleotidase: surE; 5'-nucleotidase / UDP-sugar diphosphatase: THITH_01035.
dCMP => Deoxycytidine. dCMP + H2O <=> Deoxycytidine + Orthophosphate (R01664, EC 3.1.3.5). Catalysed by 5'/3'-nucleotidase: surE; 5'-nucleotidase / UDP-sugar diphosphatase: THITH_01035.
dCMP <=> dCDP. ATP + dCMP <=> ADP + dCDP (R01665, EC 2.7.4.25). Catalysed by CMP/dCMP kinase: THITH_07965.
dCTP => dUTP. dCTP + H2O <=> dUTP + Ammonia (R02325, EC 3.5.4.13). Catalysed by dCTP deaminase: THITH_04410.
dTMP => Thymidine. dTMP + H2O <=> Thymidine + Orthophosphate (R01569, EC 3.1.3.5). Catalysed by 5'/3'-nucleotidase: surE; 5'-nucleotidase / UDP-sugar diphosphatase: THITH_01035.
dTTP => dTMP. dTTP + H2O <=> dTMP + Diphosphate (R11323, EC 3.6.1.9, 3.6.1.-). Catalysed by nucleoside triphosphate diphosphatase: THITH_04510; nucleoside triphosphate pyrophosphatase: THITH_14025.
Adenosine <=> AMP. ATP + Adenosine <=> ADP + AMP (R00185, EC 2.7.1.20). Catalysed by adenosine kinase: THITH_13570.
Adenosine <=> Adenine. Adenosine + Orthophosphate <=> Adenine + alpha-D-Ribose 1-phosphate (R01561, EC 2.4.2.1). Catalysed by purine-nucleoside/S-methyl-5'-thioadenosine phosphorylase / adenosine deaminase: THITH_13975.
Xanthine => Xanthosine 5'-phosphate. Xanthosine 5'-phosphate + Diphosphate <=> Xanthine + 5-Phospho-alpha-D-ribose 1-diphosphate (R02142, EC 2.4.2.8). Catalysed by hypoxanthine phosphoribosyltransferase: THITH_08635.
Xanthosine 5'-phosphate => Xanthosine. Xanthosine 5'-phosphate + H2O <=> Xanthosine + Orthophosphate (R02719, EC 3.1.3.5). Catalysed by 5'/3'-nucleotidase: surE; 5'-nucleotidase / UDP-sugar diphosphatase: THITH_01035.
ATP => AMP. ATP + H2O <=> AMP + Diphosphate (R00087, EC 3.6.1.9). Catalysed by nucleoside triphosphate diphosphatase: THITH_04510.
GTP => GMP. GTP + H2O <=> GMP + Diphosphate (R00426, EC 3.6.1.9). Catalysed by nucleoside triphosphate diphosphatase: THITH_04510.
UTP => UMP. UTP + H2O <=> UMP + Diphosphate (R00662, EC 3.6.1.9, 3.6.1.-). Catalysed by nucleoside triphosphate diphosphatase: THITH_04510; nucleoside triphosphate pyrophosphatase: THITH_14025.
CTP => CMP. CTP + H2O <=> CMP + Diphosphate (R00515, EC 3.6.1.9, 3.6.1.-). Catalysed by nucleoside triphosphate diphosphatase: THITH_04510; nucleoside triphosphate pyrophosphatase: THITH_14025.
XTP => Xanthosine 5'-phosphate. XTP + H2O <=> Xanthosine 5'-phosphate + Diphosphate (R02720, EC 3.6.1.66). Catalysed by XTP/dITP diphosphohydrolase: THITH_01460.
dIDP <=> dITP. ATP + dIDP <=> ADP + dITP (R03530, EC 2.7.4.6). Catalysed by nucleoside-diphosphate kinase: THITH_11925.
dITP => 2'-Deoxyinosine 5'-phosphate. dITP + H2O <=> 2'-Deoxyinosine 5'-phosphate + Diphosphate (R03531, EC 3.6.1.66). Catalysed by XTP/dITP diphosphohydrolase: THITH_01460.
2'-Deoxyinosine 5'-phosphate => Deoxyinosine. 2'-Deoxyinosine 5'-phosphate + H2O <=> Deoxyinosine + Orthophosphate (R12958, EC 3.1.3.5). Catalysed by 5'/3'-nucleotidase: surE; 5'-nucleotidase / UDP-sugar diphosphatase: THITH_01035.
IDP <=> ITP. ATP + IDP <=> ADP + ITP (R00722, EC 2.7.4.6). Catalysed by nucleoside-diphosphate kinase: THITH_11925.
dAMP <=> dADP. ATP + dAMP <=> ADP + dADP (R01547, EC 2.7.4.3). Catalysed by adenylate kinase: THITH_01350.
dAMP => Deoxyadenosine. dAMP + H2O <=> Deoxyadenosine + Orthophosphate (R02088, EC 3.1.3.5). Catalysed by 5'/3'-nucleotidase: surE; 5'-nucleotidase / UDP-sugar diphosphatase: THITH_01035.

Modules complete in this genome:
Adenine ribonucleotide biosynthesis, IMP => ADP,ATP (M00049)
Guanine ribonucleotide biosynthesis, IMP => GDP,GTP (M00050)
Pyrimidine ribonucleotide biosynthesis, UMP => UDP/UTP,CDP/CTP (M00052)
Deoxyribonucleotide biosynthesis, ADP/GDP/CDP/UDP => dATP/dGTP/dCTP/dUTP (M00053)
Pyrimidine deoxyribonucleotide biosynthesis, UDP => dTTP (M00938)
